# Amino sugar and nucleotide sugar metabolism - Nocardiopsis sp. M1B1
KEGG pathway nocm00520
Organism: Nocardiopsis sp. M1B1
Derived from the reference map by orthology, which does not show that the pathway is active here.
Only part of this genome's gene assignments is listed here.
Class: Metabolism > Glycan biosynthesis and metabolism

UDP-GlcNAc biosynthesis, prokaryotes, Fru-6P => UDP-GlcNAc (module M00909, complete in this genome)
1. D-Fructose 6-phosphate => D-Glucosamine 6-phosphate. Reaction R00768.
2. D-Glucosamine 6-phosphate <=> alpha-D-Glucosamine 1-phosphate. Reaction R02060.
3. alpha-D-Glucosamine 1-phosphate => N-Acetyl-alpha-D-glucosamine 1-phosphate. Acetyl-CoA + alpha-D-Glucosamine 1-phosphate <=> CoA + N-Acetyl-alpha-D-glucosamine 1-phosphate (R05332, EC 2.3.1.157). Catalysed by bifunctional UDP-N-acetylglucosamine pyrophosphorylase / glucosamine-1-phosphate N-acetyltransferase: glmU (ACSTA4_25065).
4. N-Acetyl-alpha-D-glucosamine 1-phosphate => UDP-N-acetyl-alpha-D-glucosamine. UTP + N-Acetyl-alpha-D-glucosamine 1-phosphate <=> Diphosphate + UDP-N-acetyl-alpha-D-glucosamine (R00416, EC 2.7.7.23). Catalysed by bifunctional UDP-N-acetylglucosamine pyrophosphorylase / glucosamine-1-phosphate N-acetyltransferase: glmU.

Modules complete in this genome
  UDP-GlcNAc biosynthesis, prokaryotes, Fru-6P => UDP-GlcNAc (M00909)
  UDP-MurNAc biosynthesis, Fru-6P => UDP-MurNAc (M00995)
